Tryptophan metabolism - Mycobacterium tuberculosis CDC1551
KEGG pathway mtc00380
Organism: Mycobacterium tuberculosis CDC1551 (Prokaryotes > Bacteria > Actinomycetota > Mycobacterium)
Genes are placed on KEGG's reference pathway by orthology. The organism may not use every step.
Class: Metabolism > Amino acid metabolism

Reactions:
* 3-Hydroxyanthranilate => Cinnavalininate. 2 3-Hydroxyanthranilate + 4 Oxygen <=> Cinnavalininate + 2 Superoxide + 2 Hydrogen peroxide + 2 H+ (R02670, EC 1.11.1.21). Catalysed by catalase-peroxidase: katG (MT1959).
* Indole-3-acetaldehyde => Indole-3-acetate. Indole-3-acetaldehyde + NAD+ + H2O <=> Indole-3-acetate + NADH + H+ (R02678, EC 1.2.1.3). Catalysed by aldehyde dehydrogenase (NAD+): MT0155, MT0233, MT0792.
* (Indol-3-yl)acetamide => Indole-3-acetate. (Indol-3-yl)acetamide + H2O <=> Indole-3-acetate + Ammonia (R03096, EC 3.5.1.4). Catalysed by amidase: MT1301, nylA (MT2432), MT2956, MT3264, MT3485.
* 3-Hydroxykynurenamine => 4,8-Dihydroxyquinoline. 3-Hydroxykynurenamine + Oxygen <=> 4,8-Dihydroxyquinoline + Ammonia + Hydrogen peroxide (R04907, EC 1.4.3.4). Catalysed by monoamine oxidase: MT3259.
* 2-Oxoadipate => Glutaryl-CoA. 2-Oxoadipate + CoA + NAD+ <=> Glutaryl-CoA + CO2 + NADH + H+ (R01933, EC 1.2.1.-). Catalysed by dihydrolipoyl dehydrogenase: lpdA-1 (MT0478).
* Glutaryl-CoA => Crotonoyl-CoA. Glutaryl-CoA + Electron-transferring flavoprotein <=> Crotonoyl-CoA + Reduced electron-transferring flavoprotein + CO2 (R02488, EC 1.3.8.6). Catalysed by glutaryl-CoA dehydrogenase: MT0410.
* Crotonoyl-CoA => (S)-3-Hydroxybutanoyl-CoA. (S)-3-Hydroxybutanoyl-CoA <=> Crotonoyl-CoA + H2O (R03026, EC 4.2.1.17). Catalysed by enoyl-CoA hydratase: MT1100, MT1518, MT2560, MT3124; 3-hydroxyacyl-CoA dehydrogenase / enoyl-CoA hydratase / 3-hydroxybutyryl-CoA epimerase: MT0883.
* (S)-3-Hydroxybutanoyl-CoA => Acetoacetyl-CoA. (S)-3-Hydroxybutanoyl-CoA + NAD+ <=> Acetoacetyl-CoA + NADH + H+ (R01975, EC 1.1.1.35). Catalysed by 3-hydroxyacyl-CoA dehydrogenase / enoyl-CoA hydratase / 3-hydroxybutyryl-CoA epimerase: MT0883.
* Acetoacetyl-CoA => Acetyl-CoA. 2 Acetyl-CoA <=> CoA + Acetoacetyl-CoA (R00238, EC 2.3.1.16, 2.3.1.9). Catalysed by acetyl-CoA C-acetyltransferase: MT0257, MT0882, MT0939, MT1104, phbA (MT1365), MT3623, MT3650, MT3660.
* 5-Hydroxykynurenamine => 4,6-Dihydroxyquinoline. 5-Hydroxykynurenamine + H2O + Oxygen <=> 4,6-Dihydroxyquinoline + Ammonia + Hydrogen peroxide + H2O (R04908, EC 1.4.3.4). Catalysed by monoamine oxidase: MT3259.
* Serotonin => 5-Hydroxyindoleacetaldehyde. Serotonin + H2O + Oxygen <=> 5-Hydroxyindoleacetaldehyde + Ammonia + Hydrogen peroxide (R02908, EC 1.4.3.4). Catalysed by monoamine oxidase: MT3259.
* 5-Hydroxyindoleacetaldehyde => 5-Hydroxyindoleacetate. 5-Hydroxyindoleacetaldehyde + NAD+ + H2O <=> 5-Hydroxyindoleacetate + H+ + NADH (R04903, EC 1.2.1.3). Catalysed by aldehyde dehydrogenase (NAD+): MT0155, MT0233, MT0792.
* Tryptamine => Indole-3-acetaldehyde. Tryptamine + H2O + Oxygen <=> Indole-3-acetaldehyde + Ammonia + Hydrogen peroxide (R02173, EC 1.4.3.4). Catalysed by monoamine oxidase: MT3259.
